Inositol phosphate metabolism in Enterococcus cecorum DSM 20682 = ATCC 43198
Subsystem of AGORA 1.03 Enterococcus cecorum DSM 20682 = ATCC 43198, a genome-scale metabolic model of Enterococcus cecorum DSM 20682 = ATCC 43198. It holds 3 reactions and 1 gene.

reaction | equation | compartment | EC | gene rule | PMID
MI1PP: Myo-Inositol 1-Phosphatase | H2O + 1D-myo-inositol 1-phosphate(2-) → myo-inositol + phosphate | cytosol | 3.1.3.25 | g.29600.CDS.1919 | -
MI3PP: Myo-Inositol 3-Phosphatase | H2O + 1D-myo-inositol 3-phosphate(2-) → myo-inositol + phosphate | cytosol | 3.1.3.25 | g.29600.CDS.1919 | -
MI4PP: Myo-Inositol 4-Phosphatase | H2O + 1D-myo-inositol 4-phosphate(2-) → myo-inositol + phosphate | cytosol | 3.1.3.25 | g.29600.CDS.1919 | -